One subsystem of Model Exported from COBRA Toolbox (emilpaulitz/PCM), a genome-scale metabolic model of an organism or community that the file does not name: 18 reactions and 14 genes.

1. phytyl-diphosphate:homogentisate phytyltransferase (decarboxylating), EC 2.5.1.115
   [PR010401] Phytyl_diphosphate + Homogentisate -> CO2, carbon dioxide + Diphosphate, Pyrophosphate + 2-Methyl-6-phytylquinol  (chloroplast)
   Genes: At2g18950
   Note: Imported from aragem model, gpr from Uniprot

2. S-adenosyl-L-methionine:2-methyl-6-phytyl-1,4-benzoquinol C3-methyltransferase, EC 2.1.1.295
   S-Adenosylmethionine + 2-Methyl-6-phytylquinol <-> Adenosylhomocysteine + H+, proton + 2,3-Dimethyl-5-phytylquinol  (chloroplast)
   Genes: At3g63410

3. S-adenosyl-L-methionine:2-phytyl-1,4-naphthoquinol C-methyltransferase, EC 2.1.1.329
   S-Adenosylmethionine + Demethylphylloquinol <-> Adenosylhomocysteine + H+, proton + Phylloquinol  (chloroplast)
   Genes: At1g23360

4. chorismate hydroxymutase, EC 5.4.4.2
   2 H+, proton + Chorismate <-> Isochorismate  (chloroplast)
   Genes: At1g18870 or At1g74710

5. 2-succinyl-5-enolpyruvyl-6-hydroxy-3-cyclohexene-1-carboxylate synthase, EC 2.2.1.9
   alpha-Ketoglutarate, 2-Oxoglutarate + 2 H+, proton + Isochorismate -> CO2, carbon dioxide + 2-Succinyl-5-enolpyruvyl-6-hydroxy-3-cyclohexene-1-carboxylate  (chloroplast)
   Genes: At1g68890/At1g68900
   Note: Imported from aragem model, gpr from Uniprot

6. 2-succinyl-6-hydroxy-2,4-cyclohexadiene-1-carboxylate synthase, EC 4.2.99.20
   2-Succinyl-5-enolpyruvyl-6-hydroxy-3-cyclohexene-1-carboxylate -> Pyruvate + H+, proton + (1R,6R)-6-Hydroxy-2-succinylcyclohexa-2,4-diene-1-carboxylate  (chloroplast)
   Genes: At1g68890/At1g68900
   Note: Imported from aragem model, gpr from Uniprot

7. O-succinylbenzoate:CoA ligase (AMP-forming), EC 6.2.1.26
   Adenosine 5-triphosphate + CoA + 3 H+, proton + 2-Succinylbenzoate -> Diphosphate, Pyrophosphate + Adenosine 5-monophosphate + 2-Succinylbenzoyl-CoA  (chloroplast)
   Genes: At1g30520
   Note: Imported from aragem model, gpr from Uniprot

8. 4-(2-carboxyphenyl)-4-oxobutanoyl-CoA dehydratase (cyclizing), EC 4.1.3.36
   2-Succinylbenzoyl-CoA -> H2O, water + 1,4-Dihydroxy-2-naphthoyl-CoA  (chloroplast)
   Genes: GRMZM2G060156_T01.CDS or GRMZM2G060156_T02.CDS
   Note: Evidence and GPR from Uniprot or BRENDA

9. NADPH:demethylphylloquinone oxidoreductase, EC 1.6.5.12
   NADPH + H+, proton + 2-Phytyl-1,4-naphthoquinone <-> NADP+ + Demethylphylloquinol  (chloroplast)
   Genes: At5g08740

10. S-adenosyl-L-methionine:6-geranylgeranyl-2-methylbenzene-1,4-diol C3-methyltransferase, EC 2.1.1.295
   S-Adenosylmethionine + 6-Geranylgeranyl-2-methylbenzene-1,4-diol <-> Adenosylhomocysteine + H+, proton + 6-Geranylgeranyl-2,3-dimethylbenzene-1,4-diol  (chloroplast)
   Genes: At3g63410

11. NADH:phylloquinone oxidoreductase, EC 1.6.5.2
   NADH + H+, proton + Phylloquinone -> NAD+ + Phylloquinol  (chloroplast)
   Note: Evidence and GPR from Uniprot or BRENDA

12. (1R,6R)-6-hydroxy-2-succinylcyclohexa-2,4-diene-1-carboxylate hydrolyase (2-succinylbenzoate-forming), EC 4.2.1.113
   (1R,6R)-6-Hydroxy-2-succinylcyclohexa-2,4-diene-1-carboxylate -> H2O, water + 2-Succinylbenzoate  (chloroplast)
   Genes: At1g68890/At1g68900
   Note: Imported from aragem model, gpr from Uniprot

13. gamma-tocopherol lyase (decyclizing), EC 5.5.1.24
   2,3-Dimethyl-5-phytylquinol <-> gamma-Tocopherol  (chloroplast)
   Genes: At4g32770

14. S-adenosyl-L-methionine:gamma-tocopherol 5-O-methyltransferase, EC 2.1.1.95
   S-Adenosylmethionine + gamma-Tocopherol -> Adenosylhomocysteine + H+, proton + alpha-Tocopherol  (chloroplast)
   Genes: At1g64970
   Note: Imported from aragem model, gpr from Uniprot

15. delta-tocopherol lyase (decyclizing), EC 5.5.1.24
   2-Methyl-6-phytylquinol <-> delta-Tocopherol  (chloroplast)
   Genes: At4g32770

16. S-adenosyl-L-methionine:delta-tocopherol 5-O-methyltransferase, EC 2.1.1.95
   S-Adenosylmethionine + delta-Tocopherol -> Adenosylhomocysteine + H+, proton + beta-Tocopherol  (chloroplast)
   Genes: At1g64970
   Note: Imported from aragem model, gpr from Uniprot

17. geranylgeranyl-diphosphate:homogentisate geranylgeranyltransferase, EC 2.5.1.116
   Geranylgeranyl_diphosphate + Homogentisate -> CO2, carbon dioxide + Diphosphate, Pyrophosphate + 6-Geranylgeranyl-2-methylbenzene-1,4-diol  (chloroplast)
   Genes: Os06g0646900
   Note: Imported from aragem model, gpr from Uniprot

18. phytyl-diphosphate:2-carboxy-1,4-naphthoquinone phytyltransferase, EC 2.5.1.130
   [PR010401] Phytyl_diphosphate + 2-Carboxy-1,4-naphthoquinone -> CO2, carbon dioxide + Diphosphate, Pyrophosphate + 2-Phytyl-1,4-naphthoquinone  (chloroplast)
   Genes: At1g60600
   Note: Evidence and GPR from Uniprot or BRENDA

Subsystem: Ubiquinone and other terpenoid-quinone biosynthesis